One subsystem of Path2Models BMID000000141407, a genome-scale metabolic model of Nitrosomonas europaea (strain ATCC 19718 / NBRC 14298): 3 reactions and 4 genes.
The model assigns no subsystems; reactions are grouped by the KEGG pathway of their KEGG reaction, so a group may be only a fragment of its pathway. Arrows are two-way because the pipeline did not curate directions.

- H(+) + NADH(2-) + retinal <=> all-trans-retinol + NAD(+) in the intracellular. retinol:NAD+ oxidoreductase (EC 1.1.1.1, 1.1.1.105), encoded by NE0620 or NE0907. KEGG R02124.
- H(+) + retinal + NADPH <=> all-trans-retinol + NADP(+) in the intracellular. retinol: NADP+ oxidoreductase (EC 1.1.1.-, 1.1.1.105, 1.1.1.300), encoded by NE0620 or NE0907. KEGG R08379.
- H2O + all-trans-retinyl palmitate <=> H(+) + palmitate + all-trans-retinol in the intracellular. retinyl-palmitate palmitohydrolase (EC 3.1.1.-, 3.1.1.1, 3.1.1.13, 3.1.1.21, 3.1.1.3, 3.1.1.64), encoded by MetaCyc_GJNO_872_MONOMER or MetaCyc_GJNO_930_MONOMER. KEGG R02368.

Genes: NE0620, NE0907, MetaCyc_GJNO_872_MONOMER, MetaCyc_GJNO_930_MONOMER

Subsystem: Retinol metabolism